One subsystem of KBase model GCF_000017565.1, a genome-scale metabolic model of Parvibaculum lavamentivorans DS-1: 7 reactions and 40 genes.
The model file names no subsystems; reactions are grouped by the subsystem or pathway that their identifiers have in BiGG, VMH, KEGG or MetaCyc, so a group may be only a fragment of its pathway.

1. (S)-3-Hydroxybutanoyl-CoA:NAD+ oxidoreductase, EC 1.1.1.211, 1.1.1.35
   NAD + (S)-3-Hydroxybutyryl-CoA <-> NADH + H+ + Acetoacetyl-CoA  (cytosol)
   Genes: PLAV_RS09875 and PLAV_RS02365 and PLAV_RS12350 and PLAV_RS12905 and PLAV_RS07040

2. Acetyl-CoA:acetyl-CoA C-acetyltransferase, EC 2.3.1.9
   2 Acetyl-CoA <-> CoA + Acetoacetyl-CoA  (cytosol)
   Genes: (PLAV_RS14130 and PLAV_RS00465 and PLAV_RS07965 and PLAV_RS07825 and PLAV_RS02360 and PLAV_RS01830 and PLAV_RS02510 and PLAV_RS15615) or (PLAV_RS14130 and PLAV_RS16475 and PLAV_RS07965 and PLAV_RS07825 and PLAV_RS13675 and PLAV_RS02360 and PLAV_RS08915 and PLAV_RS00465 and PLAV_RS01830 and PLAV_RS02510)

3. acyl-CoA dehydrogenase (octanoyl-CoA)
   NADH + H+ + (2E)-Octenoyl-CoA -> NAD + Octanoyl-CoA  (cytosol)
   Genes: PLAV_RS13600 and PLAV_RS04715 and PLAV_RS08985 and PLAV_RS00910 and PLAV_RS09490 and PLAV_RS09160 and PLAV_RS05490

4. acyl-CoA dehydrogenase (tetradecanoyl-CoA)
   NADH + H+ + (2E)-Tetradecenoyl-CoA -> NAD + Myristoyl-CoA  (cytosol)
   Genes: PLAV_RS13600 and PLAV_RS04715 and PLAV_RS08985 and PLAV_RS00910 and PLAV_RS09490 and PLAV_RS09160 and PLAV_RS05490

5. (S)-3-Hydroxybutanoyl-CoA 3-epimerase, EC 5.1.2.3
   (S)-3-Hydroxybutyryl-CoA <-> (R)-3-Hydroxybutanoyl-CoA  (cytosol)
   Genes: PLAV_RS02365 and PLAV_RS09875

6. (S)-3-Hydroxybutanoyl-CoA hydro-lyase, EC 4.2.1.-, 4.2.1.17, 4.2.1.55
   (S)-3-Hydroxybutyryl-CoA <-> H2O + Crotonyl-CoA  (cytosol)
   Genes: PLAV_RS09100 and PLAV_RS16555 and PLAV_RS05410 and PLAV_RS08990 and PLAV_RS14900 and PLAV_RS13375 and PLAV_RS07935 and PLAV_RS09875 and PLAV_RS13355 and PLAV_RS04115 and PLAV_RS08530 and PLAV_RS02890 and PLAV_RS07120 and PLAV_RS03255 and PLAV_RS06925 and PLAV_RS05230

7. Butanoyl-CoA:oxygen 2-oxidoreductase, EC 1.3.3.6, 1.3.8.1, 1.3.99.-
   Crotonyl-CoA + FADH2 -> FAD + H+ + Butyryl-CoA  (cytosol)
   Genes: PLAV_RS06930 and PLAV_RS14110

Genes: PLAV_RS09875, PLAV_RS02365, PLAV_RS12350, PLAV_RS12905, PLAV_RS07040, PLAV_RS14130, PLAV_RS00465, PLAV_RS07965, PLAV_RS07825, PLAV_RS02360, PLAV_RS01830, PLAV_RS02510, PLAV_RS15615, PLAV_RS16475, PLAV_RS13675, PLAV_RS08915, PLAV_RS13600, PLAV_RS04715, PLAV_RS08985, PLAV_RS00910, PLAV_RS09490, PLAV_RS09160, PLAV_RS05490, PLAV_RS06930, PLAV_RS14110, PLAV_RS09100, PLAV_RS16555, PLAV_RS05410, PLAV_RS08990, PLAV_RS14900, PLAV_RS13375, PLAV_RS07935, PLAV_RS13355, PLAV_RS04115, PLAV_RS08530, PLAV_RS02890, PLAV_RS07120, PLAV_RS03255, PLAV_RS06925, PLAV_RS05230

Subsystem: Fatty Acid Degradation